# Oxidative phosphorylation - Streptococcus dysgalactiae subsp. equisimilis ATCC 12394
KEGG pathway sdg00190
Organism: Streptococcus dysgalactiae subsp. equisimilis ATCC 12394 (Prokaryotes > Bacteria > Bacilli > Streptococcus)
The steps and any description are KEGG's general ones. This genome's genes are matched to them by orthology.
Class: Metabolism > Energy metabolism

Genes:
- SDE12394_00430: pyridine nucleotide-disulfide oxidoreductase family protein [K03885; EC 1.6.5.9]
- SDE12394_05440: NADH dehydrogenase, FAD-containing subunit [K03885; EC 1.6.5.9]
- SDE12394_00435: cytochrome d ubiquinol oxidase, subunit II [K00425; EC 7.1.1.7]
- SDE12394_00440: cytochrome d ubiquinol oxidase subunit II [K00426; EC 7.1.1.7]
- SDE12394_03905: F0F1 ATP synthase subunit alpha [K02111; EC 7.1.2.2, 7.2.2.1]
- SDE12394_03915: F0F1 ATP synthase subunit beta [K02112; EC 7.1.2.2, 7.2.2.1]
- SDE12394_03910: F0F1 ATP synthase subunit gamma [K02115]
- SDE12394_03900: F0F1 ATP synthase subunit delta [K02113]
- atpC (SDE12394_03920): F0F1 ATP synthase subunit epsilon [K02114]
- SDE12394_03890: F0F1 ATP synthase subunit A [K02108]
- SDE12394_03895: F0F1 ATP synthase subunit B [K02109]
- SDE12394_03885: F0F1 ATP synthase subunit C [K02110]
- SDE12394_02060: putative manganese-dependent inorganic pyrophosphatase [K15986; EC 3.6.1.1]

Modules complete in this genome:
- F-type ATPase, prokaryotes and chloroplasts (M00157)
